Organism: Saccharomyces cerevisiae
Category: Metabolite Pathway / Metabolic

## Summary
The biosynthesis of cardiolipin (CL) begins in the endoplasmic reticulum. Glycerone phosphate interacts with an NADPH resulting in the release of NADP and glycerol 3-phosphate. Glycerol 3-phosphate reacts with glycerol-3-phosphate O-acyltransferase resulting in the release of 1-acyl-sn-glycerol 3-phosphate (lysophosphatidic acid or LysoPA). The resulting compound reacts with an acyl-CoA via lysophosphatidate acyltransferase, resulting in the release of a phosphatidic acid (PA or 1,2-diacyl-sn-glycerol 3-phosphate). Phosphatidic acid is transported to the mitochondrial outer membrane. Once in, it gets transported into the mitochondrial inner membrane. The phosphatidic acid reacts with cytidine triphosphate through a phosphatidate cytidyltransferase resulting in the release of a CDP-diacylglycerol (CDP-DG). The resulting compound reacts with a glycerol 3-phosphate through a CDP-diacylglycerol-glycerol-3-phosphate 3-phosphatidyltransferase resulting in the release of cytidine monophosphate and phosphatidylglycerophosphate (PGP). PGP reacts with phosphatidylglycerophosphatase GEP4 resulting in the release of phosphatidylglycerol (PG). PG reacts with a CDP-DG through a cardiolipin synthase resulting in the release of CL and cytidine monophosphate. Cardiolipin remodelling begins with the removal of an acyl chain to form 1-monolysocardiolipin (1-MLCL) via the lipase Cld1p. This is followed by the enzyme Taz1p transferring an acyl chain from a phospholipid (e.g. phosphatidylcholine) to reform cardiolipin.

## Proteins
Glycerol-3-phosphate O-acyltransferase 2 (GPT2, P36148); Glycerol-3-phosphate O-acyltransferase 1 (SCT1, P32784); acyl-CoA:lyso-phospholipid acyltransferase (ALE1, Q08548); Probable 1-acyl-sn-glycerol-3-phosphate acyltransferase (SLC1, P33333); Lipase 4 (TGL4, P36165); Lysophosphatidic acid:oleoyl-CoA acyltransferase 1 (LOA1, Q06508); Lipase 5 (TGL5, Q12043); CDP-diacylglycerol--glycerol-3-phosphate 3-phosphatidyltransferase (PGS1, P25578); Phosphatidate cytidylyltransferase, mitochondrial (TAM41, P53230); Phosphatidylglycerophosphatase GEP4, mitochondrial (GEP4, P38812); Protein UPS1, mitochondrial (UPS1, Q05776); Mitochondrial distribution and morphology protein 34 (MDM34, P53083); Phosphatidate cytidylyltransferase (CDS1, P38221); Mitochondrial distribution and morphology protein 35 (MDM35, O60200); Maintenance of mitochondrial morphology protein 1 (MMM1, P41800); Mitochondrial distribution and morphology protein 10 (MDM10, P18409); Mitochondrial distribution and morphology protein 12 (MDM12, Q92328); Cardiolipin synthase (CMP-forming) (CRD1, Q07560); lipase Cldp1 (CENPK1137D_3078, N1P9W4); transacylase Taz1p (CENPK1137D_1833, N1NWI7)

## Metabolites
(2E)-Hexadecenoyl-CoA; 1-MLCL(0:0/16:0/16:0/16:0); 1-palmitoylglycerol 3-phosphate; 2-MLCL(16:0/16:0/16:0/0:0); CDP-DG(14:1(9Z)/16:1(11Z)); CDP-DG(18:1(11Z)/22:0); CL(14:1(9Z)/16:1(11Z)/18:1(11Z)/22:0); Coenzyme A; Cytidine monophosphate; Cytidine triphosphate; Glycerol 3-phosphate; Glycerone phosphate; Hydrogen Ion; NADP; NADPH; PA(14:1(9Z)/16:1(11Z)); PG(14:1(9Z)/16:1(11Z)); PGP(14:1(9Z)/16:1(11Z)); Palmityl-CoA; Phosphate; Pyrophosphate; Water

## Reactions
1. Hydrogen Ion + Glycerone phosphate + NADPH => NADP + Glycerol 3-phosphate
2. (2E)-Hexadecenoyl-CoA + Glycerol 3-phosphate => Coenzyme A + 1-palmitoylglycerol 3-phosphate; catalysed by Glycerol-3-phosphate O-acyltransferase (GPT2, SCT1)
3. Palmityl-CoA + 1-palmitoylglycerol 3-phosphate => Coenzyme A + PA(14:1(9Z)/16:1(11Z)); catalysed by oleoyl-CoA: lysophosphatidate acyltransferase (LOA1, ALE1, TGL4, SLC1, TGL5)
4. Transport: PA(14:1(9Z)/16:1(11Z)) [Mitochondrial Outer Membrane] => PA(14:1(9Z)/16:1(11Z)) [Inner Membrane]; transporter: Ups1/Mdm35p heterodimer (UPS1, MDM35)
5. Transport: PA(14:1(9Z)/16:1(11Z)) [Endoplasmic Reticulum] => PA(14:1(9Z)/16:1(11Z)) [Mitochondrial Outer Membrane]; transporter: ERMES COMPLEX (MMM1, MDM12, MDM10, MDM34)
6. Cytidine triphosphate + Hydrogen Ion + PA(14:1(9Z)/16:1(11Z)) => Pyrophosphate + CDP-DG(14:1(9Z)/16:1(11Z)); catalysed by Phosphatidate cytidylyltransferase (CDS1, TAM41); EC 2.7.7.41
7. CDP-DG(14:1(9Z)/16:1(11Z)) + Glycerol 3-phosphate => Cytidine monophosphate + Hydrogen Ion + PGP(14:1(9Z)/16:1(11Z)); catalysed by CDP-diacylglycerol--glycerol-3-phosphate 3-phosphatidyltransferase (PGS1); EC 2.7.8.5
8. Water + PGP(14:1(9Z)/16:1(11Z)) => PG(14:1(9Z)/16:1(11Z)) + Phosphate; catalysed by Phosphatidylglycerophosphatase GEP4, mitochondrial (GEP4); EC 3.1.3.27
9. PG(14:1(9Z)/16:1(11Z)) + CDP-DG(18:1(11Z)/22:0) => Cytidine monophosphate + CL(14:1(9Z)/16:1(11Z)/18:1(11Z)/22:0) + Hydrogen Ion; catalysed by Cardiolipin synthase (CMP-forming) (CRD1); EC 2.7.8.41
10. CL(14:1(9Z)/16:1(11Z)/18:1(11Z)/22:0) => CL(14:1(9Z)/16:1(11Z)/18:1(11Z)/22:0) (the change is not specified)
11. CL(14:1(9Z)/16:1(11Z)/18:1(11Z)/22:0) => 1-MLCL(0:0/16:0/16:0/16:0); catalysed by lipase Cldp1 (CENPK1137D_3078)
12. 1-MLCL(0:0/16:0/16:0/16:0) => 2-MLCL(16:0/16:0/16:0/0:0)
13. 2-MLCL(16:0/16:0/16:0/0:0) => 2-MLCL(16:0/16:0/16:0/0:0) (the change is not specified)
14. 2-MLCL(16:0/16:0/16:0/0:0) => CL(14:1(9Z)/16:1(11Z)/18:1(11Z)/22:0); catalysed by transacylase Taz1p (CENPK1137D_1833)

## References
PMID 8196651, PMID 7961476, PMID 15210723, PMID 7476212, PMID 8789261, PMID 9169874, PMID 11544256, PMID 8196765, PMID 24374639, PMID 7608137, PMID 1332308, PMID 8972579, PMID 8203164

Pathway: Cardiolipin Biosynthesis CL(14:1(9Z)/16:1(11Z)/18:1(11Z)/22:0) (SMP0010288, PW011146)